Organism: Rattus norvegicus
Category: Metabolite Pathway / Metabolic
Propagated by homology from SMP0024444

## Summary
A triglyceride (TG, triacylglycerol, TAG, or triacylglyceride) is an ester derived from glycerol and three fatty acids. Triglycerides are the main constituents of body fat in humans and other animals, as well as vegetable fat. They are also present in the blood to enable the bidirectional transference of adipose fat and blood glucose from the liver, and are a major component of human skin oils. (Wikipedia) De novo biosynthesis of triglycerides is also known as the phosphatidic acid pathway, and it is mainly associated with the liver and adipose tissue. All membrane-localized enzymes are coloured dark green in the image. First, dihydroxyacetone phosphate (or glycerone phosphate) from glycolysis is used by the cytosolic enzyme glycerol-3-phosphate dehydrogenase [NAD(+)] to synthesize sn-glycerol 3-phosphate. Second, the mitochondrial outer membrane enzyme glycerol-3-phosphate acyltransferase esterifies an acyl-group to the sn-1 position of sn-glycerol 3-phosphate to form 1-acyl-sn-glycerol 3-phosphate (lysophosphatidic acid or LPA). The next three steps are localized to the endoplasmic reticulum membrane. The enzyme 1-acyl-sn-glycerol-3-phosphate acyltransferase converts LPA into phosphatidic acid (1,2-diacyl-sn-glycerol 3-phosphate) by esterifying an acyl-group to the sn-2 position of the glycerol backbone. Next, magnesium-dependent phosphatidate phosphatase catalyzes the conversion of phosphatidic acid into diacylglycerol. Last, the enzyme diacylglycerol O-acyltransferase synthesizes triacylglycerol from diacylglycerol and a fatty acyl-CoA.

## Reactions among these elements
1. Dihydroxyacetone phosphate + NADH => Glycerol 3-phosphate + NAD; enzyme: Glycerol-3-phosphate dehydrogenase [NAD(+)], cytoplasmic
2. γ-Linolenoyl-CoA + Glycerol 3-phosphate => Coenzyme A + LysoPA(18:3(6Z,9Z,12Z)/0:0); enzyme: Glycerol-3-phosphate acyltransferase (Gpat2)
3. LysoPA(18:3(6Z,9Z,12Z)/0:0) + Pentadecanoyl-CoA => Coenzyme A + PA(18:3(6Z,9Z,12Z)/15:0); enzyme: 1-Acyl-sn-glycerol-3-phosphate acyltransferase
4. PA(18:3(6Z,9Z,12Z)/15:0) + Water => DG(18:3(6Z,9Z,12Z)/15:0/0:0) + Phosphate; enzyme: Phosphatidate phosphatase
5. DG(18:3(6Z,9Z,12Z)/15:0/0:0) + Clupanodonoyl-CoA => TG(18:3(6Z,9Z,12Z)/15:0/22:5(7Z,10Z,13Z,16Z,19Z)) + Coenzyme A; enzyme: Diacylglycerol O-acyltransferase

## Proteins
Glycerol-3-phosphate dehydrogenase [NAD(+)], cytoplasmic (Gpd1, Q5I0F4)

## Metabolites
Clupanodonoyl-CoA; Coenzyme A; DG(18:3(6Z,9Z,12Z)/15:0/0:0); Dihydroxyacetone phosphate; Glycerol 3-phosphate; Hydrogen Ion; LysoPA(18:3(6Z,9Z,12Z)/0:0); NAD; NADH; PA(18:3(6Z,9Z,12Z)/15:0); Pentadecanoyl-CoA; Phosphate; TG(18:3(6Z,9Z,12Z)/15:0/22:5(7Z,10Z,13Z,16Z,19Z)); Water; γ-Linolenoyl-CoA

## References
PMID 15057822, PMID 22673903

Pathway: De Novo Triacylglycerol Biosynthesis TG(18:3(6Z,9Z,12Z)/15:0/22:5(7Z,10Z,13Z,16Z,19Z)) (SMP0173137)